iCS1224 (CarolinSchulte/Rlv3481-lifestyles): Reactions with no subsystem (part 1 of 2)
Organism: an organism or community that the file does not name
274 reactions and 353 genes.

- ATP + Ribitol -> ADP + H+ + Adonitol 1-phosphate in the cytosol_0. adonitol 1-phosphotransferase (EC 2.7.1.27), encoded by RL_RS26460.
- NAD + Adonitol 1-phosphate <-> NADH + H+ + D-Ribulose 1-phosphate in the cytosol_0. adonitol 1-phosphate dehydrogenase, encoded by RL_RS26455.
- L-xylulose 1-phosphate <-> D-Ribulose 1-phosphate in the cytosol_0. L-xylulose 1-phosphate aldolase, encoded by unknown gene.
- H2O + D-Ribulose 1-phosphate <-> Phosphate + D-Ribulose in the cytosol_0. D-ribulose 1-phosphate phosphatase, encoded by RL_RS26450.
- ATP + L-Lyxitol <-> ADP + H+ + L-arabitol 1-phosphate in the cytosol_0. L-arabitol 1-phosphotransferase (EC 2.7.1.27), encoded by RL_RS26460.
- NAD + L-arabitol 1-phosphate <-> NADH + H+ + L-xylulose 1-phosphate in the cytosol_0. L-arabitol 1-phosphate dehydrogenase, encoded by RL_RS26455.
- H2O + FAD + D-Alanine -> NH3 + Pyruvate + FADH2 in the cytosol_0. D-alanine dehydrogenase (EC 1.4.99.1), encoded by RL_RS35000.
- TPP + ALCTT <-> Pyruvate + 2-Hydroxyethyl-ThPP in the cytosol_0. acetolactate synthase (EC 2.2.1.6), encoded by RL_RS16715 and RL_RS16710. IlvI required for growth in minimal media; insertions in ilvH detrimental for bacteroids
- Pyruvate + L-Aspartate -> Oxaloacetate + L-Alanine in the cytosol_0. aspartate aminotransferase - APT activity (EC 2.6.1.12), encoded by RL_RS17735. AatA1 detected in bacteroid proteome; essential for symbiosis according to Lodwig et al. 2003; secondary APT activity measured by A. Bourdes (unpublished), reverse APT activity negligible
- 2-Oxoglutarate + L-Aspartate <-> L-Glutamate + Oxaloacetate in the cytosol_0. aspartate aminotransferase - GOT activity (EC 2.6.1.1), encoded by RL_RS17735. Gene required for growth in minimal media
- 2 H2O + ATP + 0.0572 L-Glutamate + 0.0824 Glycine + 0.1181 L-Alanine + 2 GTP + 0.0368 L-Lysine + 0.057 L-Aspartate + 0.0677 L-Arginine + 0.0309 L-Glutamine + 0.0589 L-Serine + 0.0257 L-Methionine + 0.0132 L-Tryptophan + 0.0394 L-Phenylalanine + 0.0233 L-Tyrosine + 0.0082 L-Cysteine + 0.0995 L-Leucine + 0.0205 L-Histidine + 0.049 L-Proline + 0.0285 L-Asparagine + 0.0724 L-Valine + 0.0533 L-Threonine + 0.0579 L-Isoleucine -> 2 Phosphate + PPi + AMP + 2 GDP + 3 H+ + Protein in the cytosol_0. protein synthesis reaction, encoded by RL_RS13610 and RL_RS10595 and RL_RS08315 and RL_RS08005 and RL_RS21575 and RL_RS10770 and RL_RS10775 and RL_RS10805 and RL_RS04955 and RL_RS04915 and RL_RS04650 and RL_RS24345 and RL_RS21580 and RL_RS12740 and RL_RS02255 and RL_RS01415 and RL_RS01410 and RL_RS08940 and RL_RS10635 and RL_RS13025 and (RL_RS13340 or RL_RS15565) and RL_RS10560 and RL_RS21575 and RL_RS04590 and RL_RS02090 and RL_RS00565 and RL_RS09240 and RL_RS09360 and RL_RS09220 and RL_RS09355 and RL_RS09310 and RL_RS00650 and RL_RS23435 and RL_RS09290 and RL_RS09265 and RL_RS11505 and RL_RS01950 and RL_RS21300 and RL_RS09275 and RL_RS13550 and RL_RS09330 and RL_RS09225 and RL_RS09315 and RL_RS08675 and RL_RS09190 and RL_RS09195 and RL_RS09185 and RL_RS08680 and RL_RS09295 and RL_RS09340 and RL_RS09280 and RL_RS09370 and RL_RS09325 and RL_RS09260 and RL_RS01405 and RL_RS24065 and RL_RS09270 and RL_RS09255 and RL_RS09300 and RL_RS24070 and RL_RS09285 and RL_RS09245 and RL_RS09335 and RL_RS20730 and RL_RS09005 and RL_RS01400 and RL_RS09250 and RL_RS09305 and RL_RS09320 and RL_RS09200 and RL_RS11510 and RL_RS09235 and RL_RS09160 and RL_RS09230 and RL0266 and RL_RS00670.
- 1e-05 NAD [cytosol_0] + 1e-05 NADP [cytosol_0] + 1e-05 CoA [cytosol_0] + 1e-05 FAD [cytosol_0] + 1e-05 Pyridoxal phosphate [cytosol_0] + 1e-05 S-Adenosyl-L-methionine [cytosol_0] + 1e-05 Mn2+ [cytosol_0] + 1e-05 Zn2+ [cytosol_0] + 1e-05 UDP-N-acetylglucosamine [cytosol_0] + 1e-05 Sulfate [cytosol_0] + 1e-05 FMN [cytosol_0] + 1e-05 TPP [cytosol_0] + 1e-05 Cu2+ [cytosol_0] + 1e-05 Ca2+ [cytosol_0] + 1e-05 Tetrahydrofolate [cytosol_0] + 1e-05 Cl- [cytosol_0] + 1e-05 Putrescine [cytosol_0] + 1e-05 Co2+ [cytosol_0] + 0.238 Glycogen [cytosol_0] + 1e-05 Calomide [cytosol_0] + 1e-05 10-Formyltetrahydrofolate [cytosol_0] + 1e-05 K+ [cytosol_0] + 1e-05 Riboflavin [cytosol_0] + 1e-05 Mg [cytosol_0] + 1e-05 5-Methyltetrahydrofolate [cytosol_0] + 1e-05 Folate [cytosol_0] + 1e-05 Na+ [cytosol_0] + 1e-05 Phytoene [cytosol_0] + 1e-05 Biotinyl-5-AMP [cytosol_0] + 1e-05 Homospermidine [cytosol_0] + 1e-05 Fe2+ [cytosol_0] + 1e-05 fe3 [cytosol_0] + 1e-05 hemeO [cytosol_0] + 0.0903 DNA [cytosol_0] + 5.0514 Protein [cytosol_0] + 1e-05 Molybdate [cytosol_0] + 0.2305 RNA [cytosol_0] + 0.2383 Poly-beta-hydroxybutyrate [cytosol_0] + 1e-05 lipoate proteinbound [cytosol_0] + 1e-05 Ubiquinone-8 [cytosol_0] + 0.0255 Peptidoglycan polymer (n subunits) [cytosol_0] + 0.0336 1 2-betaglucan [extracellular_0] + 0.019 exopolysaccharides [extracellular_0] + 1e-05 iron-sulfur-cluster [cytosol_0] + 0.0027 lipopolysaccharide [cytosol_0] + 0.12 phospholipids [cytosol_0] -> Biomass [cytosol_0] + 0.0255 Peptidoglycan polymer (n-1 subunits) [cytosol_0]. biomass reaction, encoded by RL_RS00855 and RL_RS11600 and RL_RS16990 and RL_RS20455 and RL_RS16995 and RL_RS17035 and RL_RS23405 and RL_RS16985 and RL_RS13230 and RL_RS19415 and RL_RS04410 and RL_RS05500 and RL_RS11520 and RL_RS00665 and RL_RS00010.
- Undecaprenyl-diphospho-N-acetylmuramoyl--N-acetylglucosamine-L-ala-D-glu-meso-2-6-diaminopimeloyl-D-ala-D-ala + Peptidoglycan polymer (n-1 subunits) -> H+ + Bactoprenyl diphosphate + Peptidoglycan polymer (n subunits) in the cytosol_0. peptidoglycan subunit flippase and addition, encoded by RL_RS09065 and RL_RS02105. Genes required for growth on minimal media
- L-Glutamate + N5-Methyl-L-glutamine <-> L-Glutamine + N-Methyl-L-glutamate in the cytosol_0. N-methyl-L-glutamate synthase, encoded by RL_RS32570 and RL_RS32565 and RL_RS32560.
- H2O + 2 ATP + 2 L-Glutamine + Hydrogenobyrinate -> 2 ADP + PPi + 2 L-Glutamate + H+ + Hydrogenobyrinate diamide in the cytosol_0. hydrogenobyrinic acid a,c-diamide synthase (EC 6.3.5.9), encoded by RL_RS14575. Gene required for growth on minimal media
- NAD + Tetrahydrofolate + N-Methyl-L-glutamate <-> NADH + L-Glutamate + H+ + 5-10-Methylenetetrahydrofolate in the cytosol_0. N-methyl glutamate dehydrogenase (EC 1.5.99.5), encoded by RL_RS32585 and RL_RS32600 and RL_RS32595 and RL_RS32590.
- FAD + Tetrahydrofolate + (CH3)2NH <-> 5-10-Methylenetetrahydrofolate + Methanamine + FADH2 in the cytosol_0. dimethylamine monoxygenase (EC 1.5.8.1), encoded by RL_RS32545 and RL_RS32535 and RL_RS32530 and RL_RS32540.
- 2-Oxobutyrate + 2-Hydroxyethyl-ThPP -> TPP + 2-Aceto-2-hydroxybutanoate in the cytosol_0. (S)-2-aceto-2-hydroxybutanoate synthase (EC 2.2.1.6), encoded by RL_RS16715 and RL_RS16710. IlvI required for growth in minimal media; insertions in ilvH detrimental for bacteroids
- ATP + TPP + H+ + Oxidized glutathione + Calomide + Mg + Pyridoxol + Homocitrate + hemeO + Molybdate + iron-sulfur-cluster -> Symbiosis cofactors in the cytosol_0. symbiosis cofactors, spontaneous (no gene).
- Phosphate + H+ + D-fructose-1,6-bisphosphate -> PPi + D-fructose-6-phosphate in the cytosol_0. Pyrophosphate:D-fructose-6-phosphate 1-phosphotransferase (EC 2.7.1.90), encoded by RL_RS17105.
- D-fructose-6-phosphate <-> D-glucose-6-phosphate in the cytosol_0. D-glucose-6-phosphate aldose-ketose-isomerase (EC 5.3.1.9), encoded by RL_RS02635. Gene required for growth in minimal media, enzyme activity measured
- D-mannose-6-phosphate <-> D-fructose-6-phosphate in the cytosol_0. mannose-6-phosphate isomerase (EC 5.3.1.8), encoded by RL_RS17310.
- D-Tagatose 6-phosphate <-> D-fructose-6-phosphate in the cytosol_0. D-tagatose 6-phosphate isomerase (EC 5.1.3.40), encoded by RL_RS03390 or RL_RS34165.
- H2O + Glycerone-phosphate -> Phosphate + Glycerone in the cytosol_0. Glycerone phosphate phosphohydrolase (alkaline optimum) (EC 3.1.3.1), encoded by RL_RS24250 or RL_RS08785.
- H+ + Tartrate -> CO2 + Glycerate in the cytosol_0. (R,R)-tartrate carboxy-lyase (D-glycerate-forming) (EC 4.1.1.73), encoded by RL_RS05175.
- O2 + 2 Isobutyryl-CoA -> 2 H2O + 2 Methacrylyl-CoA in the cytosol_0. 2-Methylpropanoyl-CoA:oxygen 2,3-oxidoreductase (EC 1.3.99.2), encoded by RL_RS28910 or RL_RS29285 or RL_RS23250.
- H2O + 3-Phosphonooxypyruvate -> Phosphate + Hydroxypyruvate in the cytosol_0. 3-phosphohydroxypyruvate phosphatase, encoded by RL_RS18010. Gene required for growth in minimal media
- 17 UDP-glucose -> 17 UDP + 17 H+ + 1 2-betaglucan in the cytosol_0. 1,2-beta-glucan synthase (EC 2.4.1.34), encoded by RL_RS23915. Gene required for growth on minimal media
- H2O + 1.2023 ATP + 0.2448 GTP + 0.3117 CTP + 0.2412 UTP -> ADP + Phosphate + PPi + H+ + RNA in the cytosol_0. RNA synthesis, encoded by RL_RS09365 and RL_RS09205 and RL_RS09210 and pRL120319 and RL_RS23765 and RL_RS17530 and RL_RS02200 and RL_RS09180 and RL_RS17630 and RL_RS00680 and RL_RS24385.
- H2O + ATP -> ADP + Phosphate + H+ in the cytosol_0. non growth-associated maintenance reaction, no gene assigned.
- H2O + ATP + 0.1957 dATP + 0.3043 dGTP + 0.3043 dCTP + 0.1957 TTP -> ADP + Phosphate + PPi + H+ + DNA in the cytosol_0. DNA synthesis, encoded by RL_RS01955 and RL_RS24365 and RL_RS24360 and RL_RS10615 and RL_RS12385 and RL_RS00060 and RL_RS12955 and RL_RS08045 and RL_RS00850 and RL_RS16960 and RL_RS00850 and RL_RS00720 and RL_RS08965 and RL_RS08150 and RL_RS12750 and RL_RS00025 and RL_RS17560 and RL_RS09025 and RL_RS08335.
- ALCTT -> 2-Oxo-3-hydroxyisovalerate in the cytosol_0. acetolactate methylmutase (EC 5.4.99.3), encoded by RL_RS16515. Gene required for growth in minimal media
- NAD + Dihydrolipoamide -> NADH + H+ + Lipoamide in the cytosol_0. pyruvate dehydrogenase complex E3 - dihydrolipoamide dehydrogenase (EC 1.8.1.4), encoded by RL_RS11630. Gene required for growth in minimal media
- NAD + Dihydrolipoamide <-> NADH + H+ + Lipoamide in the cytosol_0. dihydrolipoamide dehydrogenase branched chain amino acid catabolism (EC 1.8.1.4), encoded by RL_RS28930.
- 0.5 O2 + Precorrin 3A -> Precorrin 3B in the cytosol_0. precorrin-3B synthase (EC 1.14.13.83), encoded by RL_RS32940. Gene required for growth on minimal media
- 2 ATP + FMNH2 + 2 Cob(II)yrinate diamide -> FMN + 2 H+ + 2 Triphosphate + 2 Adenosyl cobyrinate diamide in the cytosol_0. cob(I)yrinic acid a,c-diamide adenosyltransferase (EC 2.5.1.17), encoded by RL_RS14610. Gene required for growth on minimal media
- H2O + Triphosphate -> Phosphate + PPi in the cytosol_0. exopolyphosphatase (EC 3.6.1.25), encoded by RL_RS08290. Gene apparently required for (competitive) symbiosis formation
- H+ + Octanoyl-ACP -> octanoate proteinbound + ACP in the cytosol_0. lipoyl(octanoyl) transferase, encoded by RL_RS13165. Gene required for growth on minimal media
- Malonyl-CoA + ACP <-> CoA + Malonyl-NodF in the cytosol_0. Malonyl-ACP:[acyl-carrier-protein] transferase _ Nod factor biosynthesis, encoded by RL_RS08075 and RL_RS28295. FabD essential for growth on complex media; insertions in NodD detrimental for bacteroids and nodule bacteria according to Wheatley et al. 2020
- H+ + Malonyl-NodF + (5Z)-dodec-5-enoyl-ACP -> CO2 + ACP + Oxo acyl NodF 14 1 in the cytosol_0. Oxo-acyl-NodF (14:1) synthase, encoded by RL_RS28290. Gene required for (competitive) symbiosis formation
- Oxo acyl NodF 18 3 reduced dehydrated + deacetylated tetra-GlcNac <-> ACP + Acylated_deacetylated tetra-GlcNac in the cytosol_0. Nod factor acyltransferase, encoded by RL_RS28305. Gene required for (competitive) symbiosis formation
- Ornithine + hexadecanoyl-acp <-> ACP + Lyso-ornithine-1-palmitic in the cytosol_0. Lyso-ornithine lipid biosynthesis (C16:0), encoded by RL_RS02130.
- Cis-vaccenoyl-ACPs + Lyso-ornithine-1-palmitic <-> ACP + Ornithine-1-palmitic-2-cis-vaccenoyl in the cytosol_0. Ornithine lipid biosynthesis (C16:0/C18:1), encoded by RL_RS02060.
- Ornithine + Octadecanoyl-ACP <-> ACP + Lyso-ornithine-1-steric in the cytosol_0. Lyso-ornithine lipid biosynthesis (C18:0), encoded by RL_RS02130.
- Lyso-ornithine-1-steric + palmitoleoyl-ACP <-> ACP + Ornithine-1-steric-2-palmitoleoyl in the cytosol_0. Ornithine lipid biosynthesis (C18:0/C16:1), encoded by RL_RS02060.
- Ornithine + Cis-vaccenoyl-ACPs <-> ACP + Lyso-ornithine-1-cis-vaccenoyl in the cytosol_0. Lyso-ornithine lipid biosynthesis (C18:1), encoded by RL_RS02130.
- Cis-vaccenoyl-ACPs + Lyso-ornithine-1-cis-vaccenoyl <-> ACP + Ornithine-1-cis-vaccenoyl-2-cis-vaccenoyl in the cytosol_0. Ornithine lipid biosynthesis (C18:1/C18:1), encoded by RL_RS02060.
- Cis-vaccenoyl-ACPs + Lyso-ornithine-1-steric <-> ACP + Ornithine-1-steric-2-cis-vaccenoyl in the cytosol_0. Ornithine lipid biosynthesis (C18:0/C18:1), encoded by RL_RS02060.
- Phosphate + Cis-vaccenoyl-ACPs <-> ACP + cis-vaccenoyl-phosphate in the cytosol_0. C18:1-SN-glycerol-3-phosphate acetyltransferase reaction 1 (EC 2.3.1.15), encoded by RL_RS08490. Gene required for growth on minimal media
- H+ + Malonyl-acyl-carrierprotein- + (5Z)-dodec-5-enoyl-ACP <-> CO2 + ACP + 3-oxo-cis-delta-7-tetradecenoyl-ACP in the cytosol_0. 3-oxo-cis-delta-7-tetradecenoyl-ACP synthase (EC 2.3.1.179, 2.3.1.41), encoded by RL_RS00630 and RL_RS08090. Genes required for growth on minimal media
- Malonyl-CoA + ACP <-> CoA + Malonyl-acyl-carrierprotein- in the cytosol_0. malonyl-ACP:[acyl-carrier-protein] transferase, encoded by RL_RS08075 and RL_RS14545. Genes required for growth on minimal media
- Acetyl-CoA + H+ + Malonyl-acyl-carrierprotein- <-> CoA + CO2 + Acetoacetyl-ACP in the cytosol_0. acetoacetyl-ACP synthase VLCFA, encoded by RL_RS14530 and RL_RS14535. Genes required for growth on minimal media
- NADP + (R)-3-Hydroxybutanoyl-[acyl-carrier protein] <-> NADPH + H+ + Acetoacetyl-ACP in the cytosol_0. acetoacetyl-ACP dehydrogenase VLCFA, encoded by RL_RS14525. Gene required for growth on minimal media
- H+ + Dodecanoyl-ACP + Malonyl-acyl-carrierprotein- <-> CO2 + 3-oxotetradecanoyl-acp + ACP in the cytosol_0. 3-oxo-tetradecanoyl-ACP synthase VLCFA, encoded by RL_RS14530 and RL_RS14535. Genes required for growth on minimal media
- NADP + HMA <-> NADPH + H+ + 3-oxotetradecanoyl-acp in the cytosol_0. 3-oxo-tetradecanoyl-ACP dehydrogenase VLCFA, encoded by RL_RS14525. Gene required for growth on minimal media
- NADP + (3R)-3-hydroxy-cis-delta-7-tetradecenoyl-ACP <-> NADPH + H+ + 3-oxo-cis-delta-7-tetradecenoyl-ACP in the cytosol_0. 3-oxo-cis-delta-7-tetradecenoyl-ACP dehydrogenase (EC 1.1.1.100), encoded by RL_RS08080. Gene required for growth on minimal media
- Glycerol-3-phosphate + cis-vaccenoyl-phosphate -> Phosphate + 1-cis-vaccenoyl-sn-glycerol-3-phosphate in the cytosol_0. C18:1-SN-glycerol-3-phosphate acetyltransferase reaction 2 (EC 2.3.1.15), encoded by RL_RS09035. Gene may be required for growth on minimal media (only showed growth defect on succinate at 1% oxygen); insertions in this gene appeared detrimental for bacteroids and root nodule bacteria
- hexadecanoyl-acp + 1-cis-vaccenoyl-sn-glycerol-3-phosphate -> ACP + 1-cis-vaccenoyl-2-palmitic-sn-glycerol-3-phosphate in the cytosol_0. C16:0-SN-glycerol-3-phosphate acetyltransferase (C18:1) (EC 2.3.1.51), encoded by RL_RS22345. Gene does not seem to be required for growth on minimal media; insertions in this gene appeared detrimental for bacteroids and root nodule bacteria
- CTP + H+ + 1-cis-vaccenoyl-2-palmitic-sn-glycerol-3-phosphate <-> PPi + CDP-1-cis-vaccenoyl-2-palmitic-sn-glycerol-3-phosphate in the cytosol_0. Phosphatidate cytidylyltransferase (C34:1) (EC 2.7.7.41), encoded by RL_RS11530. Gene required for growth on minimal media
- Choline + CDP-1-cis-vaccenoyl-2-palmitic-sn-glycerol-3-phosphate <-> CMP + H+ + Phosphatidylcholine-1-cis-vaccenoyl-2-palmitic in the cytosol_0. Phosphatidylcholine synthase (34:1) (EC 2.7.8.24), encoded by RL_RS12230.
- Phosphatidylcholine-1-cis-vaccenoyl-2-palmitic + Phosphatidylcholine-1-cis-vaccenoyl(cyclopropanated)-2-palmitic -> Total PC lipids in the cytosol_0. overall phosphatidylcholine reaction, no gene assigned.
- 0.05 Cardiolipin-1 2-(1-cis-vaccenoyl-2-palmitic) + 0.09 Dimethyl-phosphatidylethanolamine-1-cis-vaccenoyl-2-palmitic + 0.47 Total MMPE lipids + 0.02 Total PC lipids + 0.15 Total PE lipids + 0.19 Phosphatidylglycerol-1-cis-vaccenoyl-2-palmitic -> phospholipids in the cytosol_0. overall phospholipid reaction, no gene assigned. Lipid composition determined for R. leguminosarum bv. trifolii
- S-Adenosyl-L-methionine + Dimethyl-phosphatidylethanolamine-1-cis-vaccenoyl-2-palmitic <-> S-Adenosyl-homocysteine + H+ + Phosphatidylcholine-1-cis-vaccenoyl-2-palmitic in the cytosol_0. DMPE methylation (34:1) (EC 2.1.1.71), encoded by RL_RS01740 or RL_RS06975.
- S-Adenosyl-L-methionine + Monomethyl-phosphatidylethanolamine-1-cis-vaccenoyl-2-palmitic <-> S-Adenosyl-homocysteine + H+ + Dimethyl-phosphatidylethanolamine-1-cis-vaccenoyl-2-palmitic in the cytosol_0. MMPE methylation (34:1) (EC 2.1.1.71), encoded by RL_RS01740 or RL_RS06975.
- S-Adenosyl-L-methionine + Phosphatidylethanolamine-1-cis-vaccenoyl-2-palmitic <-> S-Adenosyl-homocysteine + H+ + Monomethyl-phosphatidylethanolamine-1-cis-vaccenoyl-2-palmitic in the cytosol_0. PE methylation (34:1) (EC 2.1.1.17), encoded by RL_RS01740 or RL_RS06975.
- Monomethyl-phosphatidylethanolamine-1-cis-vaccenoyl-2-palmitic + Monomethyl-phosphatidylethanolamine-1-cis-vaccenoyl(cyclopropanated)-2-palmitic -> Total MMPE lipids in the cytosol_0. overall monomethylphosphatidylethanolamine reaction, no gene assigned.
- S-Adenosyl-L-methionine + Monomethyl-phosphatidylethanolamine-1-cis-vaccenoyl-2-palmitic -> S-Adenosyl-homocysteine + H+ + Monomethyl-phosphatidylethanolamine-1-cis-vaccenoyl(cyclopropanated)-2-palmitic in the cytosol_0. MMPE(C34:1) cyclopropanation (EC 2.1.1.79), encoded by RL_RS07835. Gene required for growth on complete media
- S-Adenosyl-L-methionine + Phosphatidylcholine-1-cis-vaccenoyl-2-palmitic -> S-Adenosyl-homocysteine + H+ + Phosphatidylcholine-1-cis-vaccenoyl(cyclopropanated)-2-palmitic in the cytosol_0. PC(C34:1) cyclopropanation (EC 2.1.1.79), encoded by RL_RS07835. Gene required for growth on complete media
- L-Serine + CDP-1-cis-vaccenoyl-2-palmitic-sn-glycerol-3-phosphate -> CMP + H+ + Phosphatidylserine-1-cis-vaccenoyl-2-palmitic in the cytosol_0. Phosphatidylserine synthase (34:1) (EC 2.7.8.8), encoded by RL_RS07950. Gene required for growth on minimal media
- H+ + Phosphatidylserine-1-cis-vaccenoyl-2-palmitic <-> CO2 + Phosphatidylethanolamine-1-cis-vaccenoyl-2-palmitic in the cytosol_0. Phosphatidylserine decarboxylase (34:1) (EC 4.1.1.65), encoded by RL_RS07955. Gene required for growth on minimal media
- Phosphatidylethanolamine-1-cis-vaccenoyl-2-palmitic + Phosphatidylethanolamine-1-cis-vaccenoyl(cyclopropanated)-2-palmitic -> Total PE lipids in the cytosol_0. overall phosphatidylethanolamine reaction, no gene assigned.
- S-Adenosyl-L-methionine + Phosphatidylethanolamine-1-cis-vaccenoyl-2-palmitic -> S-Adenosyl-homocysteine + H+ + Phosphatidylethanolamine-1-cis-vaccenoyl(cyclopropanated)-2-palmitic in the cytosol_0. PE(C35:1) cyclopropanation (EC 2.1.1.79), encoded by RL_RS07835. Gene required for growth on complete media
- Glycerol-3-phosphate + CDP-1-cis-vaccenoyl-2-palmitic-sn-glycerol-3-phosphate <-> CMP + H+ + Phosphatidylglycerophosphate-1-cis-vaccenoyl-2-palmitic in the cytosol_0. Phosphatidylglycerol synthase (C34:1) (EC 2.7.8.5), encoded by RL_RS08220. Gene required for growth on complete media
- H2O + Phosphatidylglycerophosphate-1-cis-vaccenoyl-2-palmitic -> Phosphate + H+ + Phosphatidylglycerol-1-cis-vaccenoyl-2-palmitic in the cytosol_0. Phosphatidylglycerol phosphatase (C34:1) (EC 3.1.3.27), encoded by RL_RS24225 or unknown gene. Gene not required for growth on minimal media
- 2 Phosphatidylglycerol-1-cis-vaccenoyl-2-palmitic <-> Glycerol + Cardiolipin-1 2-(1-cis-vaccenoyl-2-palmitic) in the cytosol_0. Cardiolipin synthase (C68:2) (EC 2.7.8.41), encoded by RL_RS31355.
- ATP + 1-cis-vaccenoyl-2-palmitic <-> ADP + H+ + 1-cis-vaccenoyl-2-palmitic-sn-glycerol-3-phosphate in the cytosol_0. Diacylglycerol kinase (34:1) (EC 2.7.1.107), encoded by RL_RS14350.
- Octadecanoyl-ACP + 1-cis-vaccenoyl-sn-glycerol-3-phosphate -> ACP + 1-cis-vaccenoyl-2-steric-sn-glycerol-3-phosphate in the cytosol_0. C18:0-SN-glycerol-3-phosphate acetyltransferase (C18:1) (EC 2.3.1.51), encoded by RL_RS22345. Gene does not seem to be required for growth on minimal media; insertions in this gene appeared detrimental for bacteroids and root nodule bacteria
- ATP + 1-cis-vaccenoyl-2-steric-sn-glycerol <-> ADP + H+ + 1-cis-vaccenoyl-2-steric-sn-glycerol-3-phosphate in the cytosol_0. Diacylglycerol kinase (36:1) (EC 2.7.1.107), encoded by RL_RS14350.
- Ornithine-1-cis-vaccenoyl-2-cis-vaccenoyl(cyclopropanated) + Ornithine-1-steric-2-cis-vaccenoyl(cyclopropanated) + Ornithine-1-palmitic-2-cis-vaccenoyl + Ornithine-1-steric-2-palmitoleoyl + Ornithine-1-palmitic-2-cis-vaccenoyl(cyclopropanated) + Ornithine-1-steric-2-palmitoleoyl(cyclopropanated) + Ornithine-1-cis-vaccenoyl-2-cis-vaccenoyl + Ornithine-1-steric-2-cis-vaccenoyl -> Total OL lipids in the cytosol_0. overall ornithine lipid reaction, no gene assigned.
- S-Adenosyl-L-methionine + Ornithine-1-steric-2-cis-vaccenoyl -> S-Adenosyl-homocysteine + H+ + Ornithine-1-steric-2-cis-vaccenoyl(cyclopropanated) in the cytosol_0. OL(C18:0/C18:1) cyclopropanation (EC 2.1.1.79), encoded by RL_RS07835. Gene required for growth on complete media
- S-Adenosyl-L-methionine + Ornithine-1-cis-vaccenoyl-2-cis-vaccenoyl -> S-Adenosyl-homocysteine + H+ + Ornithine-1-cis-vaccenoyl-2-cis-vaccenoyl(cyclopropanated) in the cytosol_0. OL(C18:1/C18:1) cyclopropanation (EC 2.1.1.79), encoded by RL_RS07835. Gene required for growth on complete media
- S-Adenosyl-L-methionine + Ornithine-1-steric-2-palmitoleoyl -> S-Adenosyl-homocysteine + H+ + Ornithine-1-steric-2-palmitoleoyl(cyclopropanated) in the cytosol_0. OL(C18:0/C16:1) cyclopropanation (EC 2.1.1.79), encoded by RL_RS07835. Gene required for growth on complete media
- S-Adenosyl-L-methionine + Ornithine-1-palmitic-2-cis-vaccenoyl -> S-Adenosyl-homocysteine + H+ + Ornithine-1-palmitic-2-cis-vaccenoyl(cyclopropanated) in the cytosol_0. OL(C16:0/C18:1) cyclopropanation (EC 2.1.1.79), encoded by RL_RS07835. Gene required for growth on complete media
- Acetyl-CoA + Acylated_deacetylated tetra-GlcNac <-> CoA + H+ + Nod factor in the cytosol_0. Nod factor acetyltransferase, encoded by RL_RS28285. Gene required for (competitive) symbiosis formation
- NADPH + H+ + Oxo acyl NodF 14 1 <-> NADP + Oxo acyl NodF 14 1 reduced in the cytosol_0. Oxo-acyl-NodF (14:1) reductase, encoded by RL_RS02505 or RL_RS08080 or RL_RS13805 or RL_RS01870 or RL_RS08230.
- Oxo acyl NodF 14 1 reduced <-> H2O + Oxo acyl NodF 14 1 reduced dehydrated in the cytosol_0. Oxo-acyl-NodF (14:1) dehydratase, encoded by RL_RS14540 and RL_RS11550.
- H+ + Oxo acyl NodF 14 1 reduced dehydrated + Malonyl-NodF -> CO2 + ACP + Oxo acyl NodF 16 2 in the cytosol_0. Oxo-acyl-NodF (16:2) synthase, encoded by RL_RS28290. Gene required for (competitive) symbiosis formation
- NADPH + H+ + Oxo acyl NodF 16 2 -> NADP + Oxo acyl NodF 16 2 reduced in the cytosol_0. Oxo-acyl-NodF (16:2) reductase, encoded by RL_RS02505 or RL_RS08080 or RL_RS13805 or RL_RS01870 or RL_RS08230.
- Oxo acyl NodF 16 2 reduced <-> H2O + Oxo acyl NodF 16 2 reduced dehydrated in the cytosol_0. Oxo-acyl-NodF (16:2) dehydratase, encoded by RL_RS14540 and RL_RS11550.
- H+ + Oxo acyl NodF 16 2 reduced dehydrated + Malonyl-NodF -> CO2 + ACP + Oxo acyl NodF 18 3 in the cytosol_0. Oxo-acyl-NodF (18:3) synthase, encoded by RL_RS28290. Gene required for (competitive) symbiosis formation
- NADPH + H+ + Oxo acyl NodF 18 3 -> NADP + Oxo acyl NodF 18 3 reduced in the cytosol_0. Oxo-acyl-NodF (18:3) reductase, encoded by RL_RS02505 or RL_RS08080 or RL_RS13805 or RL_RS01870 or RL_RS08230.
- Oxo acyl NodF 18 3 reduced <-> H2O + Oxo acyl NodF 18 3 reduced dehydrated in the cytosol_0. Oxo-acyl-NodF (18:3) dehydratase, encoded by RL_RS14540 and RL_RS11550.
- H2O + Adenosine 3-5-bisphosphate -> Phosphate + AMP in the cytosol_0. adenosine 3',5'-bisphosphate 3'-phosphohydrolase (EC 3.1.3.7), encoded by RL_RS04705.
- H2O + ATP + GTP + Sulfate -> Phosphate + PPi + GDP + APS in the cytosol_0. Sulfate adenyltransferase (EC 2.7.7.4), encoded by RL_RS06580 and RL_RS06575. Genes required for growth on minimal media
- APS + trdrd -> AMP + H+ + Sulfite + trdox in the cytosol_0. AMP,sulfite:thioredoxin-disulfide oxidoreductase(adenosine-5'-phosphosulfate-forming) (EC 1.8.4.10), encoded by unknown gene and RL_RS06585.
- H2O + Mannobiose -> 2 D-Mannose in the cytosol_0. mannobiose glucohydrolase, encoded by RL_RS02650.
- H2O + LACT -> D-Glucose + Galactose in the cytosol_0. Lactose galactohydrolase (EC 3.2.1.108), encoded by RL_RS21895.
- H2O + 3 ketotrehalose <-> D-Glucose + 3 ketoglucose in the cytosol_0. 3-ketotrehalose hydratase, encoded by unknown gene.
- H2O + Ursin <-> D-Glucose + Quinol in the cytosol_0. arbutin glucohydrolase, encoded by RL_RS21495.
- H2O + 3 ketopalatinose <-> D-Fructose + 3 ketoglucose in the cytosol_0. 3-ketopalatinose hydratase, encoded by unknown gene.
- D-Psicose <-> D-Fructose in the cytosol_0. psicose isomerase, encoded by RL_RS33895.
- ATP + D-Fructose -> ADP + H+ + D-fructose-6-phosphate in the cytosol_0. D-fructose 6-phosphotransferase (EC 2.7.1.1), encoded by RL_RS02625 or RL_RS25550.
- H2O + Methyl beta-D-galactoside <-> Galactose + Methanol in the cytosol_0. methyl-beta-D-galactoside hydrolase (EC 3.2.1.108, 3.2.1.23), encoded by RL_RS21895.
- H2O + 1-Methyl-D-galactopyranoside <-> Galactose + Methanol in the cytosol_0. methyl-alpha-D-galactoside hydrolase (EC 3.2.1.108, 3.2.1.23), encoded by RL_RS21895.
- H2O + 1-O-methyl-beta-D-xylopyranose <-> Methanol + Xylose in the cytosol_0. methyl-beta-D-xyloside hydrolase, encoded by RL_RS22785.
- H2O + 3-O-b-D-galactopyranosyl-D-arabinose -> Galactose + D-Arabinose in the cytosol_0. 3-O-b-D-galactopyranosyl-D-arabinose hydrolase (EC 3.2.1.-), encoded by RL_RS21895.
- NADP + D-Arabinose <-> NADPH + H+ + D-Arabinono-1,4-lactone in the cytosol_0. D-arabinose dehydrogenase (EC 1.1.1.117), encoded by RL_RS18615.
- H2O + Gentiobiose -> 2 D-Glucose in the cytosol_0. gentiobiose glucohydrolase, encoded by RL_RS21495 or RL_RS34650.
- H2O + Lactulose -> D-Fructose + Galactose in the cytosol_0. lactulose hydrolase, encoded by RL_RS21895.
- NAD + Palatinose <-> NADH + H+ + 3 ketopalatinose in the cytosol_0. palatinose dehydrogenase, encoded by RL_RS33130 and RL_RS33135.
- NAD + TRHL <-> NADH + H+ + 3 ketotrehalose in the cytosol_0. trehalose dehydrogenase, encoded by RL_RS33130 and RL_RS33135.
- FAD + Palmitoyl-CoA <-> FADH2 + (2E)-Hexadecenoyl-CoA in the cytosol_0. Hexadecanoyl-CoA dehydrogenase (EC 1.3.8.7), encoded by RL_RS03100 or RL_RS05025.
- NAD + (S)-3-Hydroxydodecanoyl-CoA <-> NADH + H+ + 3-Oxododecanoyl-CoA in the cytosol_0. (S)-3-Hydroxydodecanoyl-CoA dehydrogenase (EC 1.1.1.35), encoded by RL_RS03115.
- CoA + 3-Oxododecanoyl-CoA -> Acetyl-CoA + Decanoyl-CoA in the cytosol_0. 3-Oxododecanoyl-CoA cleavage (EC 2.3.1.16), encoded by RL_RS03105.
- Acetyl-CoA + 3-Dehydrocarnitine -> Acetoacetate + Betainyl-CoA in the cytosol_0. dehydrocarnitine cleavage enzyme (EC 2.3.1.-), encoded by RL_RS29275. Identified by homology to the genes involved in carnitine catabolism in S. meliloti
- H2O + Betainyl-CoA -> CoA + H+ + BET in the cytosol_0. betainyl-CoA thiolase, encoded by RL_RS29280. Identified by homology to the genes involved in carnitine catabolism in S. meliloti
- 2 H2O + Acetyl-CoA + 5 UDP-glucose + 2 Phosphoenolpyruvate + 3 UDPglucuronate + alpha-D-Galactosyl-diphosphoundecaprenol -> 2 Phosphate + CoA + 8 UDP + 18 H+ + exopolysaccharides in the cytosol_0. EPS synthesis, encoded by RL_RS18780 and RL_RS18785 and RL_RS18790 and RL_RS18795 and RL_RS18800 and RL_RS18805 and RL_RS18810 and RL_RS18820 and RL_RS18825 and RL_RS18830 and RL_RS18835 and RL_RS18845 and RL_RS18850 and pRL110389 and RL_RS26575 and RL_RS03505.
- Acetyl-CoA + Hexanoyl-CoA <-> CoA + 3-Oxooctanoyl-CoA in the cytosol_0. 3-Oxooctanoyl-CoA cleavage (EC 2.3.1.16), encoded by RL_RS03105.
- NAD + (S)-Hydroxyoctanoyl-CoA <-> NADH + H+ + 3-Oxooctanoyl-CoA in the cytosol_0. (S)-3-Hydroxyoctanoyl-CoA dehydrogenase (EC 1.1.1.35), encoded by RL_RS03115.
- Acetyl-CoA + Butyryl-CoA <-> CoA + 3-Oxohexanoyl-CoA in the cytosol_0. 3-Oxohexanoyl-CoA cleavage (EC 2.3.1.16), encoded by RL_RS03105.
- NAD + (S)-Hydroxyhexanoyl-CoA <-> NADH + H+ + 3-Oxohexanoyl-CoA in the cytosol_0. (S)-3-Hydroxyhexanoyl-CoA dehydrogenase (EC 1.1.1.35), encoded by RL_RS03115.
- Acetyl-CoA + Lauroyl-CoA <-> CoA + 3-Oxotetradecanoyl-CoA in the cytosol_0. 3-Oxotetradecanoyl-CoA cleavage (EC 2.3.1.16), encoded by RL_RS03105.
- NAD + (S)-3-Hydroxytetradecanoyl-CoA <-> NADH + H+ + 3-Oxotetradecanoyl-CoA in the cytosol_0. (S)-3-Hydroxytetradecanoyl-CoA dehydrogenase (EC 1.1.1.35), encoded by RL_RS03115.
- Acetyl-CoA + N5-hydroxy-N5-(D-3-hydroxybutyryl)-D-ornithine -> CoA + H+ + N2-acetyl-N5-hydroxy-N5-(D-3-hydroxybutyryl)-ornithine in the cytosol_0. vicibactin aceytlase, encoded by RL_RS34530.